model (Unsaif/metabolic_modelling_advancements): Transport
Organism: an organism or community that the file does not name
64 reactions and 53 genes.
The model file names no subsystems; reactions are grouped by the subsystem or pathway that their identifiers have in BiGG, VMH, KEGG or MetaCyc, so a group may be only a fragment of its pathway.

1. 2 Phosphoglycolate transport inout via proton symport
   H+ [extracellular space] + 2-Phosphoglycolate [extracellular space] <-> 2-Phosphoglycolate [cytosol] + H+ [cytosol]

2. 5 Methylthio D ribose transport inout via proton symport
   5-Methylthio-D-ribose [extracellular space] + H+ [extracellular space] <-> 5-Methylthio-D-ribose [cytosol] + H+ [cytosol]

3. ACYSBMNt
   Acetyl-cystine-bimane [cytosol] <-> Acetyl-cystine-bimane [extracellular space]

4. L asparagine reversible transport via proton symport
   L-Asparagine [extracellular space] + H+ [extracellular space] <-> L-Asparagine [cytosol] + H+ [cytosol]
   Genes: YP_177718.1 or YP_177863.1

5. Beta Alanine transport in via proton symport
   Beta-Alanine [extracellular space] + H+ [extracellular space] -> Beta-Alanine [cytosol] + H+ [cytosol]
   Genes: YP_177734.1

6. BMNt
   Bimane [cytosol] <-> Bimane [extracellular space]

7. Calcium transport inout via proton antiporter
   Calcium [cytosol] + H+ [extracellular space] <-> H+ [cytosol] + Calcium [extracellular space]
   Genes: NP_216123.1

8. Cadmium transport out via ABC system, EC 3.6.3.46
   ATP [cytosol] + Cadmium [cytosol] + H2O [cytosol] -> ADP [cytosol] + H+ [cytosol] + Phosphate [cytosol] + Cadmium [extracellular space]
   Genes: NP_217787.1 or NP_218260.1

9. Oligo-cellulose (6) transport via ABC system
   ATP [cytosol] + H2O [cytosol] + Cellulose (n=6 repeating units) [extracellular space] -> ADP [cytosol] + H+ [cytosol] + Phosphate [cytosol] + Cellulose (n=6 repeating units) [cytosol]

10. Choline transport via ABC system
   ATP [cytosol] + H2O [cytosol] + Choline [extracellular space] -> ADP [cytosol] + Choline [cytosol] + H+ [cytosol] + Phosphate [cytosol]
   Genes: NP_218273.1 and NP_218274.1 and NP_218275.1 and NP_218276.1

11. Cobalt (Co+2) transport via diffusion (extracellular to cytoplasm)
   Co2+ [cytosol] <-> Co2+ [extracellular space]
   Genes: NP_215755.1

12. L-carnitine transport via ABC system
   ATP [cytosol] + H2O [cytosol] + L-Carnitine [extracellular space] -> ADP [cytosol] + L-Carnitine [cytosol] + H+ [cytosol] + Phosphate [cytosol]
   Genes: NP_218273.1 and NP_218274.1 and NP_218275.1 and NP_218276.1

13. Cytidine transport in via proton symport
   Cytidine [extracellular space] + H+ [extracellular space] -> Cytidine [cytosol] + H+ [cytosol]

14. D-alanine transport via proton symport
   D-Alanine [extracellular space] + H+ [extracellular space] <-> D-Alanine [cytosol] + H+ [cytosol]
   Genes: NP_216220.1

15. D-serine transport via proton symport
   H+ [extracellular space] + D-Serine [extracellular space] <-> H+ [cytosol] + D-Serine [cytosol]
   Genes: NP_216220.1

16. Iron (II) transport via ABC system
   ATP [cytosol] + H2O [cytosol] + Fe2+ [extracellular space] -> ADP [cytosol] + Fe2+ [cytosol] + H+ [cytosol] + Phosphate [cytosol]
   Genes: NP_215864.1 and NP_215865.1

17. Iron (III) transport via ABC system, EC 3.6.3.30
   ATP [cytosol] + H2O [cytosol] + Fe3+ [extracellular space] -> ADP [cytosol] + Fe3+ [cytosol] + H+ [cytosol] + Phosphate [cytosol]
   Genes: NP_215864.1 and NP_215865.1

18. Fumarate reversible transport via symport
   Fumarate [extracellular space] + H+ [extracellular space] <-> Fumarate [cytosol] + H+ [cytosol]
   Genes: NP_216959.1

19. Glucose 1 phosphate transport via phosphate antiport
   2 Phosphate [cytosol] + D-Glucose 1-phosphate [extracellular space] -> D-Glucose 1-phosphate [cytosol] + 2 Phosphate [extracellular space]

20. D galactose transport in via proton symport
   D-Galactose [extracellular space] + H+ [extracellular space] -> D-Galactose [cytosol] + H+ [cytosol]
   Genes: NP_217848.1

21. D-galacturonate transport via proton symport, reversible
   D-Galacturonate [extracellular space] + H+ [extracellular space] <-> D-Galacturonate [cytosol] + H+ [cytosol]
   Genes: NP_217510.1

22. D-glucose transport via ABC system, EC 3.6.3.17
   ATP [cytosol] + H2O [cytosol] + D-Glucose [extracellular space] -> ADP [cytosol] + D-Glucose [cytosol] + H+ [cytosol] + Phosphate [cytosol]
   Genes: NP_215752.1 and NP_215753.1 and NP_215754.1

23. D-glucuronate transport via proton symport, reversible
   D-Glucuronate [extracellular space] + H+ [extracellular space] <-> D-Glucuronate [cytosol] + H+ [cytosol]
   Genes: NP_217510.1

24. Glucan transport via ATP transporter
   ATP [cytosol] + H2O [cytosol] + Beta-1,3/1,4-glucan (Barley, n=6, Glc beta1->3,4 Glc) [extracellular space] -> ADP [cytosol] + H+ [cytosol] + Phosphate [cytosol] + Beta-1,3/1,4-glucan (Barley, n=6, Glc beta1->3,4 Glc) [cytosol]

25. Glucan transport via ATP transporter
   ATP [cytosol] + H2O [cytosol] + Beta-1,3/1,4-glucan (Barley, n=4, Glc beta1->3,4 Glc) [extracellular space] -> ADP [cytosol] + H+ [cytosol] + Phosphate [cytosol] + Beta-1,3/1,4-glucan (Barley, n=4, Glc beta1->3,4 Glc) [cytosol]

26. Glycine betaine transport via ABC system
   ATP [cytosol] + H2O [cytosol] + Glycine betaine [extracellular space] -> ADP [cytosol] + Glycine betaine [cytosol] + H+ [cytosol] + Phosphate [cytosol]
   Genes: NP_218273.1 and NP_218274.1 and NP_218275.1 and NP_218276.1

27. Glycine betaine transport via proton symport, reversible
   Glycine betaine [extracellular space] + H+ [extracellular space] <-> Glycine betaine [cytosol] + H+ [cytosol]
   Genes: NP_215432.1

28. Sn-Glycerol 3-phosphate transport via ABC system, EC 3.6.3.20
   ATP [cytosol] + H2O [cytosol] + Glycerol 3-phosphate [extracellular space] -> ADP [cytosol] + Glycerol 3-phosphate [cytosol] + H+ [cytosol] + Phosphate [cytosol]
   Genes: NP_217348.1 and NP_217349.1 and NP_217350.1 and NP_217351.1

29. Inositol transport in via proton symport
   H+ [extracellular space] + Myo-Inositol [extracellular space] <-> H+ [cytosol] + Myo-Inositol [cytosol]

30. Lactose transport via ABC system (import)
   ATP [cytosol] + H2O [cytosol] + Lactose [extracellular space] -> ADP [cytosol] + H+ [cytosol] + Lactose [cytosol] + Phosphate [cytosol]
   Genes: NP_216832.1 and NP_216834.1 and YP_177866.1

31. L LACt3
   L-Lactate [cytosol] + H+ [extracellular space] -> H+ [cytosol] + L-Lactate [extracellular space]
   Genes: NP_214705.1

32. L malate reversible transport via proton symport
   H+ [extracellular space] + L-Malate [extracellular space] <-> H+ [cytosol] + L-Malate [cytosol]
   Genes: NP_216959.1

33. Maltose transport via ABC system, EC 3.6.3.19
   ATP [cytosol] + H2O [cytosol] + Maltose [extracellular space] -> ADP [cytosol] + H+ [cytosol] + Maltose [cytosol] + Phosphate [cytosol]
   Genes: NP_215752.1 and NP_215753.1 and NP_215754.1

34. MALTHPabc
   ATP [cytosol] + H2O [cytosol] + Maltoheptaose [extracellular space] -> ADP [cytosol] + H+ [cytosol] + Maltoheptaose [cytosol] + Phosphate [cytosol]
   Genes: NP_215752.1 and NP_215753.1 and NP_215754.1

35. Magnesium transport in/out via permease (no H+)
   Magnesium [extracellular space] -> Magnesium [cytosol]
   Genes: NP_214876.1 or NP_215748.1 or NP_215755.1

36. Manganese transport in via proton symport
   H+ [extracellular space] + Mn2+ [extracellular space] -> H+ [cytosol] + Mn2+ [cytosol]
   Genes: YP_177767.1

37. Nickel transport via ABC system, EC 3.6.3.24
   ATP [cytosol] + H2O [cytosol] + Nickel [extracellular space] -> ADP [cytosol] + H+ [cytosol] + Nickel [cytosol] + Phosphate [cytosol]
   Genes: NP_217372.1

38. Nitrate transport in via nitrite antiport
   Nitrite [cytosol] + Nitrate [extracellular space] -> Nitrate [cytosol] + Nitrite [extracellular space]
   Genes: NP_216253.1

39. O-antigen unit (O5) translocase
   H+ [periplasm] + Undecaprenyl diphosphate galactose-rhamnose-mannose-abequose-acetyl [cytosol] -> H+ [cytosol] + Undecaprenyl diphosphate galactose-rhamnose-mannose-abequose-acetyl [periplasm]

40. O-antigen unit (O5) translocase
   Undecaprenyl diphosphate galactose-rhamnose-mannose-abequose-acetyl [periplasm] -> Undecaprenyl diphosphate galactose-rhamnose-mannose-abequose-acetyl [extracellular space]

41. PACt2r
   H+ [extracellular space] + Phenylacetic acid [extracellular space] <-> H+ [cytosol] + Phenylacetic acid [cytosol]

42. Pdima translocase
   Phthiocerol dimycocerosate A (Mtb) [cytosol] -> Phthiocerol dimycocerosate A (Mtb) [extracellular space]
   Genes: NP_217461.1

43. Phosphate transport via ABC system, EC 3.6.3.27
   ATP [cytosol] + H2O [cytosol] + Phosphate [extracellular space] -> ADP [cytosol] + H+ [cytosol] + 2 Phosphate [cytosol]
   Genes: NP_215335.1 or NP_215448.1 or NP_215451.1

44. Ppdima translocase
   Phenol phthiocerol dimycocerosate (Mtb) [cytosol] -> Phenol phthiocerol dimycocerosate (Mtb) [extracellular space]
   Genes: NP_217461.1

45. L-proline transport via ABC system
   ATP [cytosol] + H2O [cytosol] + L-Proline [extracellular space] -> ADP [cytosol] + H+ [cytosol] + Phosphate [cytosol] + L-Proline [cytosol]
   Genes: NP_218273.1 and NP_218274.1 and NP_218275.1 and NP_218276.1

46. D-ribose transport via ABC system, EC 3.6.3.17
   ATP [cytosol] + H2O [cytosol] + D-Ribose [extracellular space] -> ADP [cytosol] + H+ [cytosol] + Phosphate [cytosol] + D-Ribose [cytosol]
   Genes: NP_215752.1 and NP_215753.1 and NP_215754.1

47. L serine reversible transport via proton symport
   H+ [extracellular space] + L-Serine [extracellular space] <-> H+ [cytosol] + L-Serine [cytosol]
   Genes: NP_216220.1

48. SKMt2
   H+ [extracellular space] + Shikimate [extracellular space] <-> H+ [cytosol] + Shikimate [cytosol]
   Genes: NP_215716.1

49. Sulfur diffusion
   Sulfur [extracellular space] <-> Sulfur [cytosol]
   Genes: none (spontaneous)

50. Sulfate transport via ABC system, EC 3.6.3.25
   ATP [cytosol] + H2O [cytosol] + Sulfate [extracellular space] -> ADP [cytosol] + H+ [cytosol] + Phosphate [cytosol] + Sulfate [cytosol]
   Genes: NP_216255.1 or (NP_216914.1 and NP_216915.1 and NP_216916.1 and YP_177879.1)

51. Tartrate/succinate antiporter
   Succinate [cytosol] + L-tartrate [extracellular space] <-> L-tartrate [cytosol] + Succinate [extracellular space]
   Genes: NP_216188.1

52. L threonine reversible transport via proton symport
   H+ [extracellular space] + L-Threonine [extracellular space] <-> H+ [cytosol] + L-Threonine [cytosol]
   Genes: NP_218254.1

53. Trehalose  transport via ABC system
   ATP [cytosol] + H2O [cytosol] + Trehalose [extracellular space] -> ADP [cytosol] + H+ [cytosol] + Phosphate [cytosol] + Trehalose [cytosol]
   Genes: NP_215752.1 and NP_215753.1 and NP_215754.1

54. Thiosulfate transport via ABC system, EC 3.6.3.25
   ATP [cytosol] + H2O [cytosol] + Thiosulfate [extracellular space] -> ADP [cytosol] + H+ [cytosol] + Phosphate [cytosol] + Thiosulfate [cytosol]
   Genes: NP_216255.1 or (NP_216914.1 and NP_216915.1 and NP_216916.1 and YP_177879.1)

55. Urate permease
   H+ [extracellular space] + Urate [extracellular space] <-> H+ [cytosol] + Urate [cytosol]

56. Xylotriose ABC transport
   ATP [cytosol] + H2O [cytosol] + Xylotriose [extracellular space] -> ADP [cytosol] + H+ [cytosol] + Phosphate [cytosol] + Xylotriose [cytosol]

57. D-xylose transport via ABC system
   ATP [cytosol] + H2O [cytosol] + D-Xylose [extracellular space] -> ADP [cytosol] + H+ [cytosol] + Phosphate [cytosol] + D-Xylose [cytosol]
   Genes: NP_215752.1 and NP_215753.1 and NP_215754.1

58. Cadminum transport out via antiport
   Cadmium [cytosol] + H+ [extracellular space] + Potassium [extracellular space] -> H+ [cytosol] + Potassium [cytosol] + Cadmium [extracellular space]
   Genes: NP_216541.1

59. NAKtr
   Potassium [cytosol] + Sodium [extracellular space] -> Sodium [cytosol] + Potassium [extracellular space]
   Genes: YP_177949.1

60. Potassium ABC transporter, EC 3.6.3.12
   ATP [cytosol] + H2O [cytosol] + Potassium [extracellular space] -> ADP [cytosol] + H+ [cytosol] + Potassium [cytosol] + Phosphate [cytosol]
   Genes: NP_215545.1 and NP_215546.1 and NP_215547.1

61. Zinc transport out via antiport
   Zinc [cytosol] + H+ [extracellular space] + Potassium [extracellular space] -> H+ [cytosol] + Potassium [cytosol] + Zinc [extracellular space]
   Genes: NP_216541.1

62. Citrate transport in via Zn complex
   Citrate [extracellular space] + H+ [extracellular space] + Zinc [extracellular space] -> Citrate [cytosol] + H+ [cytosol] + Zinc [cytosol]

63. Copper transport via ABC system, EC 3.6.3.4
   ATP [cytosol] + H2O [cytosol] + Cu2+ [extracellular space] -> ADP [cytosol] + Cu2+ [cytosol] + H+ [cytosol] + Phosphate [cytosol]
   Genes: NP_214617.1

64. Copper export via ATPase, EC 3.6.3.4
   ATP [cytosol] + Cu2+ [cytosol] + H2O [cytosol] -> ADP [cytosol] + H+ [cytosol] + Phosphate [cytosol] + Cu2+ [extracellular space]
   Genes: NP_214617.1 or NP_215484.3